2702.331 (emmamglass/bacterialvaginosis_interactions): Exchange and demand reactions
Organism: Gardnerella vaginalis
101 reactions.

Boundary reactions, extracellular, both ways: hexadecanoyl-acp; Mn2+; L-alanine-D-glutamate-meso-2,6-diaminoheptanedioate-D-alanine; L-met-L-ala; fe3; Trithionate; Farnesylfarnesylgeraniol; Oxaloacetate; Ca2+; Catechol; L-ala-L-gln; Tetrathionate; Dethiobiotin; Na+; 5-Methyltetrahydrofolate; Farnesyldiphosphate; L-ala-L-leu; Selenite; K+; TPP; Selenate; Acetyl-ACP; tetracosanoate; 3MOP; Supraene; Mg; fructoselysine; Quinolinate; Celloheptaose; Glycerophosphoglycerol; Cl-; L-Malate; L-ala-L-his; Sphinganine 1-phosphate; dAMP; Citrate; L-Prolinylglycine; Malonyl-CoA; 3-Methyl-2-oxobutanoate; Selenocysteine; UDP-N-acetylglucosamine; Tetradecenoyl-CoA; Co3+; FADH2; Ala-Ala; H2O; H+; Ubiquinol-8; methymenaquinol 7; Sulfite; O2; L-Alanine; L-Arginine; L-Asparagine; L-Aspartate; L-Cysteine; L-Glutamine; L-Glutamate; Glycine; L-Histidine; L-Isoleucine; L-Leucine; L-Lysine; L-Methionine; L-Phenylalanine; L-Proline; L-Serine; L-Threonine; L-Tryptophan; L-Tyrosine; L-Valine; D-Glucose; Co2+; Fe2+; Dihydropteroate; Galactose; Phosphopantetheine; 4MOP; Dephospho-CoA; Putrescine; N-Acetylputrescine; Succinate; Niacin; 4-Hydroxybutanoate; Pantoate; Prephenate; 2-Hydroxybutyrate; Cellotetraose; PACT; LL-2,6-Diaminopimelate; Citrulline; 5-10-Methylenetetrahydrofolate; 2-Dehydropantoate; N-Acetyl-D-glucosamine1-phosphate; FAD; NH3; Nitrite; Sarcosine; Sulfate; 6-hydroxymethyl dihydropterin.
Boundary reactions, cytosol, leaves the system: Biomass.